Atribacterota (hariszaf/metabolic_toy_model): Valine, leucine and isoleucine degradation
Organism: an organism or community that the file does not name
6 reactions and 4 genes.
The model file names no subsystems; reactions are grouped by the subsystem or pathway that their identifiers have in BiGG, VMH, KEGG or MetaCyc, so a group may be only a fragment of its pathway.

1. Propanoyl-CoA:carbon-dioxide ligase (ADP-forming), EC 6.4.1.3
   ATP + Propionyl-CoA + H2CO3 => ADP + Phosphate + H+ + D-methylmalonyl-CoA  (cytosol)
   Genes: ENSB:8H_Hf1L-oVy6Koq

2. Methylmalonyl-CoA epimerase, EC 5.1.99.1
   L-methylmalonyl-CoA <=> D-methylmalonyl-CoA  (cytosol)
   Genes: ENSB:TVnsUlhbFAv6wrv

3. L-Isoleucine:2-oxoglutarate aminotransferase, EC 2.6.1.42
   2-Oxoglutarate + L-Isoleucine <=> L-Glutamate + 3MOP  (cytosol)
   Genes: ENSB:vEJMcPeioltN3g2

4. L-Valine:2-oxoglutarate aminotransferase, EC 2.6.1.42, 2.6.1.6
   2-Oxoglutarate + L-Valine <=> L-Glutamate + 3-Methyl-2-oxobutanoate  (cytosol)
   Genes: ENSB:vEJMcPeioltN3g2

5. L-Leucine:2-oxoglutarate aminotransferase, EC 2.6.1.42, 2.6.1.6, 2.6.1.67
   2-Oxoglutarate + L-Leucine <=> L-Glutamate + 4MOP  (cytosol)
   Genes: ENSB:vEJMcPeioltN3g2

6. (R)-Methylmalonyl-CoA CoA-carbonylmutase, EC 5.4.99.2
   L-methylmalonyl-CoA <=> Succinyl-CoA  (cytosol)
   Genes: ENSB:OAiED6EDnjZzl_0